A KEGG organism pathway
Organism: Helicobacter pylori UM032 (Prokaryotes > Bacteria > Campylobacterota > Helicobacter)
The steps and any description are KEGG's general ones. This genome's genes are matched to them by orthology.

Genes
* K747_08360: flagellar hook-basal body protein FliE [K02408]
* K747_12245: flagellar M-ring protein FliF [K02409]
* K747_12240: flagellar motor switch protein FliG [K02410]
* fliH (K747_10430): flagellar assembly protein H [K02411]
* K747_04095: ATP synthase [K02412; EC 7.4.2.8]
* K747_13040: flagellar hook-length control protein [K02414]
* fliL (K747_11385): flagellar basal body-associated protein FliL [K02415]
* K747_12170: flagellar motor switch protein FliM [K02416]
* K747_06995: flagellar motor switch protein [K02417]
* K747_10795: flagellar motor switch protein FliY [K02417]
* K747_07525: flagellar biosynthesis protein flip [K02419]
* K747_04100: flagellar biosynthesis protein FliQ [K02420]
* K747_09520: flagellar biosynthesis protein FliR [K02421]
* flhA (K747_10740): flagellar biosynthesis protein FlhA [K02400]
* K747_08075: flagellar biosynthesis protein FlhB [K02401]
* flgA (K747_03800): flagellar basal body P-ring biosynthesis protein FlgA [K02386]
* K747_08370: flagellar basal body rod protein FlgB [K02387]
* K747_08365: flagellar basal body rod protein FlgC [K02388]
* flgD (K747_13035): flagellar basal body rod modification protein [K02389]
* flgE (K747_06380): flagellar hook protein FlgE [K02390]
* flgE (K747_12105): flagellar hook protein FlgE [K02390]
* K747_10455: flagellar basal body rod protein FlgG [K02391]
* flgG (K747_08490): flagellar basal body rod protein FlgG [K02392]
* K747_10295: flagellar L-ring protein FlgH [K02393]
* K747_09910: flagellar P-ring protein FlgI [K02394]
* K747_09905: hypothetical protein [K02395]
* flgK (K747_05440): flagellar hook protein FlgK [K02396]
* flgL (K747_10150): flagellar hook protein FlgL [K02397]
* K747_11235: lipoprotein [K09860]
* K747_07090: flagellin B [K02406]
* K747_09145: flagellin B [K02406]
* fliD (K747_07965): flagellar capping protein [K02407]
* K747_07970: flagellar biosynthesis protein FliS [K02422]
* K747_11355: flagellar motor protein MotA [K02556]
* motB (K747_11350): flagellar motor protein MotB [K02557]
* K747_13005: amino acid ABC transporter substrate-binding protein [K02424]
* K747_09055: RNA polymerase sigma factor RpoD [K03086]
* K747_07770: RNA polymerase sigma54 factor [K03092]
* K747_10785: RNA polymerase sigma 70 [K02405]

The pathway described above: Flagellar assembly - Helicobacter pylori UM032
KEGG pathway hpyr02040
Class: Cellular Processes > Cell motility
